Pathway: Nucleotide excision repair - Neisseria mucosa ATCC 19696
KEGG pathway nmj03420
Organism: Neisseria mucosa ATCC 19696 (Prokaryotes > Bacteria > Betaproteobacteria > Neisseria)
Derived from the reference map by orthology, which does not show that the pathway is active here.
Class: Genetic Information Processing > Replication and repair

Genes:
  mfd (NM96_03750): transcription-repair coupling factor [K03723; EC 5.6.2.4]
  NM96_06425: excinuclease ABC subunit B [K03702]
  uvrC (NM96_03110): excinuclease ABC subunit UvrC [K03703]
  uvrD (NM96_00675): DNA helicase II [K03657; EC 5.6.2.4]
  NM96_10175: DNA polymerase I [K02335; EC 2.7.7.7]
  NM96_07775: DNA ligase (NAD(+)) LigA [K01972; EC 6.5.1.2]
